One subsystem of zalophi_protein (tomstoten/bionetwork_project), a genome-scale metabolic model of an organism or community that the file does not name: 3 reactions.
The model file names no subsystems; reactions are grouped by the subsystem or pathway that their identifiers have in BiGG, VMH, KEGG or MetaCyc, so a group may be only a fragment of its pathway.

1. 1-(5-phospho-D-ribosyl)-AMP 1,6-hydrolase, EC 3.5.4.19
   Phosphoribosyl-AMP + H2O <-> phosphoribosylformiminoaicar-phosphate  (cytosol)

2. N-(5'-Phospho-D-Ribosylformimino)-5-Amino-1- (5''-Phospho-D-Ribosyl)-4-Imidazolecarboxamide Ketol-Isomerase, EC 5.3.1.16
   phosphoribosylformiminoaicar-phosphate <-> phosphoribulosylformimino-AICAR-phosphate  (cytosol)

3. L-Histidine Carboxy-Lyase (Histamine-Forming), EC 4.1.1.22, 4.1.1.28
   H+ + L-Histidine -> Histamine + CO2  (cytosol)

Subsystem: Histidine metabolism